Cardiolipin Biosynthesis CL(8:0/11:0/a-15:0/i-16:0) (SMP0669131)

Organism: Rattus norvegicus
Category: Metabolite Pathway / Metabolic
Propagated by homology from SMP0227757

Description
Cardiolipin (CL) is an important component of the inner mitochondrial membrane where it constitutes about 20% of the total lipid composition. It is essential for the optimal function of numerous enzymes that are involved in mitochondrial energy metabolism (Wikipedia). Cardiolipin biosynthesis occurs mainly in the mitochondria, but there also exists an alternative synthesis route for CDP-diacylglycerol that takes place in the endoplasmic reticulum. This second route may supplement this pathway. All membrane-localized enzymes are coloured dark green in the image. First, dihydroxyacetone phosphate (or glycerone phosphate) from glycolysis is used by the cytosolic enzyme glycerol-3-phosphate dehydrogenase [NAD(+)] to synthesize sn-glycerol 3-phosphate. Second, the mitochondrial outer membrane enzyme glycerol-3-phosphate acyltransferase esterifies an acyl-group to the sn-1 position of sn-glycerol 3-phosphate to form 1-acyl-sn-glycerol 3-phosphate (lysophosphatidic acid or LPA). Third, the enzyme 1-acyl-sn-glycerol-3-phosphate acyltransferase converts LPA into phosphatidic acid (PA or 1,2-diacyl-sn-glycerol 3-phosphate) by esterifying an acyl-group to the sn-2 position of the glycerol backbone. PA is then transferred to the inner mitochondrial membrane to continue cardiolipin synthesis. Fourth, magnesium-dependent phosphatidate cytidylyltransferase catalyzes the conversion of PA into CDP-diacylglycerol. Fifth, CDP-diacylglycerol--glycerol-3-phosphate 3-phosphatidyltransferase synthesizes phosphatidylglycerophosphate (PGP). Sixth, phosphatidylglycerophosphatase and protein-tyrosine phosphatase dephosphorylates PGP to form phosphatidylglycerol (PG). Last, cardiolipin synthase catalyzes the synthesis of cardiolipin by transferring a phosphatidyl group from a second CDP-diacylglycerol to PG. It requires a divalent metal cation cofactor.

References
PMID 15057822, PMID 22673903, PMID 15489334, PMID 15632090